Purine and Pyrimidine Biosynthesis in Homo sapiens
Subsystem of HCT_116_Zielinski_2017_core (PhysiCelldFBA/dfba_sbml_models), a genome-scale metabolic model of Homo sapiens. It holds 14 reactions and 12 genes.
The model file names no subsystems; reactions are grouped by the subsystem or pathway that their identifiers have in BiGG, VMH, KEGG or MetaCyc, so a group may be only a fragment of its pathway.

reaction | equation | compartment | EC | gene rule | PMID
adenylosuccinate synthase | L-Aspartate + GTP + IMP => N6-(1,2-Dicarboxyethyl)-AMP + GDP + 2 H+ + Phosphate | cytosol | 6.3.4.4 | ADSS2 or ADSS1 or ADSS1 | -
phosphoribosylaminoimidazolecarboxamide formyltransferase | 10-Formyltetrahydrofolate + 5-Amino-1-(5-Phospho-D-ribosyl)imidazole-4-carboxamide <=> 5-Formamido-1-(5-phospho-D-ribosyl)imidazole-4-carboxamide + 5,6,7,8-Tetrahydrofolate | cytosol | 2.1.2.3 | ATIC | -
IMP cyclohydrolase | H2O + IMP <=> 5-Formamido-1-(5-phospho-D-ribosyl)imidazole-4-carboxamide | cytosol | 2.1.2.3, 3.5.4.10 | ATIC | -
phosphoribosylglycinamide formyltransferase | 10-Formyltetrahydrofolate + N1-(5-Phospho-D-ribosyl)glycinamide <=> N2-Formyl-N1-(5-phospho-D-ribosyl)glycinamide + H+ + 5,6,7,8-Tetrahydrofolate | cytosol | 2.1.2.2 | GART or GART | -
phosphoribosylformylglycinamidine synthase | ATP + N2-Formyl-N1-(5-phospho-D-ribosyl)glycinamide + L-Glutamine + H2O => ADP + 2-(Formamido)-N1-(5-phospho-D-ribosyl)acetamidine + L-Glutamate + H+ + Phosphate | cytosol | 6.3.5.3 | PFAS | -
phosphoribosylaminoimidazole synthase | ATP + 2-(Formamido)-N1-(5-phospho-D-ribosyl)acetamidine => ADP + 5-amino-1-(5-phospho-D-ribosyl)imidazole + 2 H+ + Phosphate | cytosol | 6.3.3.1 | GART or GART | -
CTP synthase (glutamine) | ATP + L-Glutamine + H2O + UTP => ADP + CTP + L-Glutamate + 2 H+ + Phosphate | cytosol | 6.3.4.2 | CTPS2 or CTPS2 | -
dihydroorotase | (S)-Dihydroorotate + H2O <=> N-Carbamoyl-L-aspartate + H+ | cytosol | 3.5.2.3 | CAD | -
IMP dehydrogenase | H2O + IMP + NAD+ => H+ + NADH + Xanthosine 5'-phosphate | cytosol | 1.1.1.205 | IMPDH1 or IMPDH1 or IMPDH2 | -
GMP synthase | ATP + L-Glutamine + H2O + Xanthosine 5'-phosphate => AMP + L-Glutamate + GMP + 2 H+ + Diphosphate | cytosol | 6.3.5.2 | GMPS | -
orotidine-5'-phosphate decarboxylase | H+ + Orotidine 5'-phosphate => CO2 + UMP | cytosol | 4.1.1.23 | UMPS | -
orotate phosphoribosyltransferase | Orotidine 5'-phosphate + Diphosphate <=> Orotate + 5-Phospho-alpha-D-ribose 1-diphosphate | cytosol | 2.4.2.10 | UMPS | -
glutamine phosphoribosyldiphosphate amidotransferase | L-Glutamine + H2O + 5-Phospho-alpha-D-ribose 1-diphosphate => L-Glutamate + Diphosphate + 5-Phospho-beta-D-ribosylamine | cytosol | 2.4.2.14 | PPAT | -
phosphoribosylglycinamide synthase | ATP + Glycine + 5-Phospho-beta-D-ribosylamine <=> ADP + N1-(5-Phospho-D-ribosyl)glycinamide + H+ + Phosphate | cytosol | 6.3.4.13 | GART or GART | -

Genes: ADSS2, ADSS1, ATIC, CTPS2, CAD, GART, PPAT, GMPS, IMPDH1, IMPDH2, UMPS, PFAS